Lactobacillus plantarum strain Nizo3893 (Tjmoutinho/Lactobacillus): genome-scale metabolic model of Lactiplantibacillus plantarum
File 1590.224.xml in the GitHub repository Tjmoutinho/Lactobacillus.

The model has 1100 reactions, 1145 metabolites and 655 genes. Metabolites by compartment: cytosol 1049, extracellular 96.
The model file names no subsystems; reactions are grouped by the subsystem or pathway that their identifiers have in BiGG, VMH, KEGG or MetaCyc, so a group may be only a fragment of its pathway.

Subsystems (reactions, genes):
- Reactions with no subsystem: 281, 253
- Transport: 106, 109
- Exchange and demand reactions: 97, 0
- Purine metabolism: 49, 40
- Pyrimidine metabolism: 43, 40
- Glycolysis / Gluconeogenesis: 22, 41
- Arginine and proline metabolism: 20, 16
- Glycine, serine and threonine metabolism: 20, 27
- Cysteine and methionine metabolism: 18, 18
- Fatty acid biosynthesis: 18, 5
- Phenylalanine, tyrosine and tryptophan biosynthesis: 16, 15
- Porphyrin and chlorophyll metabolism: 16, 3
- Alanine, aspartate and glutamate metabolism: 15, 22
- Galactose metabolism: 15, 21
- Histidine metabolism: 15, 16
- Amino sugar and nucleotide sugar metabolism: 14, 16
- Pentose phosphate pathway: 12, 18
- Pantothenate and CoA biosynthesis: 11, 8
- One carbon pool by folate: 11, 7
- Folate biosynthesis: 10, 8
- Nicotinate and nicotinamide metabolism: 10, 14
- Glycerophospholipid metabolism: 10, 11
- Pentose and glucuronate interconversions: 9, 12
- Terpenoid backbone biosynthesis: 9, 11
- Pyruvate metabolism: 9, 19
- Starch and sucrose metabolism: 8, 14
- Propanoate metabolism: 8, 13
- Riboflavin metabolism: 8, 6
- Thiamine metabolism: 8, 7
- Peptidoglycan biosynthesis: 7, 5
- Lysine biosynthesis: 7, 4
- Vitamin B6 metabolism: 7, 4
- Fructose and mannose metabolism: 7, 8
- Glyoxylate and dicarboxylate metabolism: 7, 7
- Naphthalene degradation: 7, 6
- Ubiquinone and other terpenoid-quinone biosynthesis: 7, 8
- Primary bile acid biosynthesis: 6, 4
- Anthocyanin biosynthesis: 6, 1
- Glutathione metabolism: 5, 6
- Sphingolipid metabolism: 4, 4
- beta-Alanine metabolism: 4, 4
- Atrazine degradation: 4, 3
- Retinol metabolism: 4, 6
- Carbon fixation in photosynthetic organisms: 4, 6
- Tryptophan metabolism: 4, 3
- Glycerolipid metabolism: 4, 9
- Methane metabolism: 3, 5
- Phenylalanine metabolism: 3, 4
- Citrate cycle (TCA cycle): 3, 2
- Phosphonate and phosphinate metabolism: 3, 3
- Geraniol degradation: 3, 1
- Steroid biosynthesis: 3, 1
- Lysine degradation: 3, 2
- Aminobenzoate degradation: 3, 2
- Valine, leucine and isoleucine degradation: 3, 1
- superpathway of chorismate metabolism: 3, 2
- Streptomycin biosynthesis: 3, 4
- Drug metabolism - cytochrome P450: 3, 5
- D-Glutamine and D-glutamate metabolism: 3, 3
- Limonene and pinene degradation: 2, 1
- Taurine and hypotaurine metabolism: 2, 4
- Inositol phosphate metabolism: 2, 1
- Arachidonic acid metabolism: 2, 1
- Ether lipid metabolism: 2, 1
- Polycyclic aromatic hydrocarbon degradation: 2, 1
- Chloroalkane and chloroalkene degradation: 2, 5
- Fatty Acid Degradation: 2, 5
- D-Alanine metabolism: 2, 2
- Carotenoid biosynthesis: 2, 2
- Glycosphingolipid biosynthesis - ganglio series: 2, 3
- Benzoate degradation: 2, 2
- Zeatin biosynthesis: 2, 1
- Drug metabolism - other enzymes: 2, 2
- Tyrosine metabolism: 2, 10
- Biosynthesis of siderophore group nonribosomal peptides: 1, 1
- S-adenosyl-L-methionine cycle I: 1, 1
- superpathway of purines degradation in plants: 1, 1
- homospermidine biosynthesis: 1, 1
- (aminomethyl)phosphonate degradation: 1, 1
- Tropane, piperidine and pyridine alkaloid biosynthesis: 1, 1
- 2-deoxy-D-glucose 6-phosphate degradation: 1, 1
- pyruvate fermentation to opines: 1, 1
- L-proline biosynthesis II (from arginine): 1, 3
- poly(ribitol phosphate) wall teichoic acid biosynthesis I (B. subtilis): 1, 1
- fructan biosynthesis: 1, 3
- glycerol degradation I: 1, 5
- citrate lyase activation: 1, 1
- Clavulanic acid biosynthesis: 1, 2
- Synthesis and degradation of ketone bodies: 1, 1
- Lipoic acid metabolism: 1, 2
- succinoglycan biosynthesis: 1, 1
- Flavone and flavonol biosynthesis: 1, 2
- Butanoate metabolism: 1, 1
- rubber biosynthesis: 1, 1
- Nitrogen metabolism: 1, 1
- sophoraflavanone G biosynthesis: 1, 1
- galactitol degradation: 1, 1
- glycerol degradation V: 1, 4
- heterolactic fermentation: 1, 2
- ATP biosynthesis: 1, 4
- Caprolactam degradation: 1, 1
- Lipopolysaccharide biosynthesis: 1, 1
- superpathway of methylglyoxal degradation: 1, 3
- aerobic respiration I (cytochrome c): 1, 1
- dibenzothiophene desulfurization: 1, 3
- lactose degradation II: 1, 2
- Cyanoamino acid metabolism: 1, 1
- ophiobolin F biosynthesis: 1, 3
- Metabolism of xenobiotics by cytochrome P450: 1, 5
- Ascorbate and aldarate metabolism: 1, 1
- L-methionine salvage from L-homocysteine: 1, 1
- L-lysine biosynthesis V: 1, 1
- Sesquiterpenoid and triterpenoid biosynthesis: 1, 1
- superpathway of cytosolic glycolysis (plants), pyruvate dehydrogenase and TCA cycle: 1, 1
- Styrene degradation: 1, 1
- C5-Branched dibasic acid metabolism: 1, 1
- sedoheptulose bisphosphate bypass: 1, 3
- pentose phosphate pathway (oxidative branch) I: 1, 1
- superpathway of pentose and pentitol degradation: 1, 1
- L-leucine degradation I: 1, 0
- superpathway of ergosterol biosynthesis I: 1, 0
- L-isoleucine degradation I: 1, 0
- enterobacterial common antigen biosynthesis: 1, 0

Biomass reaction GramPositiveBiomass auto biomass: 41.2914 ATP + 0.00793966 NAD + 0.00793966 NADP + 0.00793966 CoA + 0.00793966 FAD + 0.00793966 Pyridoxal phosphate + 0.00793966 S-Adenosyl-L-methionine + 0.261005 L-Glutamate + 0.00793966 Heme + 0.00793966 Mn2+ + 0.409331 Glycine + 0.00793966 Zn2+ + 0.267561 L-Alanine + 0.0424026 GTP + 0.323695 L-Lysine + 0.148326 L-Aspartate + 0.00793966 GSH + 0.00793966 Sulfate + 0.193398 L-Arginine + 0.0261242 CTP + 0.261005 L-Glutamine + 0.216753 L-Serine + 0.00793966 TPP + 0.00793966 Cu2+ + 0.113498 L-Methionine + 0.0282247 UTP + 0.00793966 Ca2+ + 0.0544956 L-Tryptophan + 0.176189 L-Phenylalanine + 41.257 H+ + 0.11104 L-Tyrosine + 0.056954 L-Cysteine + 0.00793966 Tetrahydrofolate + 0.00793966 Cl- + 0.34746 L-Leucine + 0.0149586 dATP + 0.00793966 Putrescine + 0.0819482 L-Histidine + 0.161028 L-Proline + 0.148326 L-Asparagine + 0.00793966 Co2+ + 0.307716 L-Valine + 0.186842 L-Threonine + 0.00793966 Calomide + 0.00793966 10-Formyltetrahydrofolate + 0.00793966 K+ + 0.00793966 Riboflavin + 0.0119164 dGTP + 0.00793966 Mg + 0.00793966 Spermidine + 0.270429 L-Isoleucine + 0.00793966 5-Methyltetrahydrofolate + 0.0119164 dCTP + 0.0149586 TTP + 0.00793966 Siroheme + 0.00180606 Bactoprenyl diphosphate + 0.00793966 Fe2+ + 0.00793966 fe3 + 0.00180606 tcam + 0.00793966 ACP + 0.00793966 2-Demethylmenaquinone 8 + 0.00793966 Menaquinone 8 + 0.00858713 phosphatidylethanolamine dioctadecanoyl + 0.00858713 Phosphatidylglycerol dioctadecanoyl + 0.00793966 Ubiquinone-8 + 0.00180606 Peptidoglycan polymer (n subunits) + 0.00180606 glycerol teichoic acid (n=45), linked, unsubstituted + 0.00180606 glycerol teichoic acid (n=45), linked, D-ala substituted + 0.00180606 glycerol teichoic acid (n=45), linked, glucose substituted + 0.00858713 Diisoheptadecanoylphosphatidylethanolamine + 0.00858713 Dianteisoheptadecanoylphosphatidylethanolamine + 0.00858713 Diisoheptadecanoylphosphatidylglycerol + 0.00858713 Dianteisoheptadecanoylphosphatidylglycerol + 0.00180606 Stearoyllipoteichoic acid (n=24), linked, unsubstituted + 0.00180606 Isoheptadecanoyllipoteichoic acid (n=24), linked, unsubstituted + 0.00180606 Anteisoheptadecanoyllipoteichoic acid (n=24), linked, unsubstituted + 0.00180606 Stearoyllipoteichoic acid (n=24), linked, glucose substituted + 0.00180606 Isoheptadecanoyllipoteichoic acid (n=24), linked, glucose substituted + 0.00180606 Anteisoheptadecanoyllipoteichoic acid (n=24), linked, glucose substituted + 0.00180606 Stearoyllipoteichoic acid (n=24), linked, N-acetyl-D-glucosamine + 0.00180606 Isoheptadecanoyllipoteichoic acid (n=24), linked, N-acetyl-D-glucosamine + 0.00180606 Anteisoheptadecanoyllipoteichoic acid (n=24), linked, N-acetyl-D-glucosamine + 0.00180606 Stearoyllipoteichoic acid (n=24), linked, D-alanine substituted + 0.00180606 Isoheptadecanoyllipoteichoic acid (n=24), linked, D-alanine substituted + 0.00180606 Anteisoheptadecanoyllipoteichoic acid (n=24), linked, D-alanine substituted + 0.00858713 Stearoylcardiolipin (B. subtilis) + 0.00858713 Isoheptadecanoylcardiolipin (B. subtilis) + 0.00858713 Anteisoheptadecanoylcardiolipin (B. subtilis) + Protein biosynthesis + DNA replication + RNA transcription => 45.354 H2O + 41.257 ADP + 41.2491 Phosphate + 0.184896 PPi + 0.00793966 Dimethylbenzimidazole + 0.00793966 Cobinamide + Biomass + 0.00793966 apo-ACP + 0.00722423 Peptidoglycan polymer (n-1 subunits)